Lactobacillus rhamnosus GG (Tjmoutinho/Lactobacillus), a genome-scale metabolic model of Lacticaseibacillus rhamnosus GG: subsystems with one or two reactions
The model file names no subsystems; reactions are grouped by the subsystem or pathway that their identifiers have in BiGG, VMH, KEGG or MetaCyc, so a group may be only a fragment of its pathway.

Limonene and pinene degradation
- H2O + NAD + trans-2-Methyl-5-isopropylhexa-2,5-dienal ⇌ NADH + 2 H+ + trans-2-Methyl-5-isopropylhexa-2,5-dienoic acid in the cytosol. trans-2-Methyl-5-isopropylhexa-2,5-dienal dehydrogenase (EC 1.2.1.-), encoded by 568703_._9_._peg_._110.
- H2O + NAD + cis-2-Methyl-5-isopropylhexa-2,5-dienal ⇌ NADH + 2 H+ + cis-2-Methyl-5-isopropylhexa-2,5-dienoic acid in the cytosol. cis-2-Methyl-5-isopropylhexa-2,5-dienal dehydrogenase (EC 1.2.1.-), encoded by 568703_._9_._peg_._110.

S-adenosyl-L-methionine cycle I
- S-Ribosylhomocysteine → Homocysteine + 4-5-dihydroxy-2-3-pentanedione in the cytosol. S-ribosylhomocysteine lyase (EC 4.4.1.21), encoded by 568703_._9_._peg_._713.

superpathway of purines degradation in plants
- H2O + H+ + Guanosine ⇌ NH3 + Xanthosine in the cytosol. Guanosine aminohydrolase (EC 3.5.4.15), encoded by 568703_._9_._peg_._1355.

glycerol-3-phosphate to cytochrome bo oxidase electron transfer
- Glycerol-3-phosphate + Ubiquinone-8 → Glycerone-phosphate + Ubiquinol-8 in the cytosol. sn-glycerol 3-phosphate:ubiquinone-8 oxidoreductase (EC 1.1.5.3, 1.1.99.5), encoded by 568703_._9_._peg_._614.
- Glycerol-3-phosphate + 2-Demethylmenaquinone 8 → Glycerone-phosphate + 2-Demethylmenaquinol 8 in the cytosol. anaerobic glycerol-3-phosphate dehydrogenase (EC 1.1.5.3, 1.1.99.5), encoded by 568703_._9_._peg_._614.

(aminomethyl)phosphonate degradation
- H2O + PPi → 2 Phosphate + H+ in the cytosol. diphosphate phosphohydrolase (EC 3.6.1.1), encoded by 568703_._9_._peg_._1342.

beta-Alanine metabolism
- H2O + N-Acetyl-beta-alanine ⇌ Acetate + beta-Alanine in the cytosol. N-Acetyl-beta-alanine amidohydrolase (EC 3.5.1.21), encoded by 568703_._9_._peg_._1762 or 568703_._9_._peg_._320.
- beta-Alanyl-CoA ⇌ NH3 + Acrylyl-CoA in the cytosol. beta-alanyl-CoA ammonia-lyase (acryloyl-CoA-forming) (EC 4.3.1.6), encoded by 568703_._9_._peg_._2674.

Phosphonate and phosphinate metabolism
- CTP + Ciliatine ⇌ PPi + H+ + CMPciliatine in the cytosol. CTP:ethanolamine-phosphate cytidylyltransferase (EC 2.7.7.14), encoded by 568703_._9_._peg_._1639.

pyruvate fermentation to opines
- H2O + NAD + beta-Alanopine ⇌ NADH + Pyruvate + H+ + beta-Alanine in the cytosol. N-(D-1-carboxyethyl)-beta-alanine:NAD+ oxidoreductase (beta-alanine-forming) (EC 1.5.1.26), encoded by 568703_._9_._peg_._1317.

Fatty Acid Degradation
- 2 Acetyl-CoA ⇌ CoA + Acetoacetyl-CoA in the cytosol. Acetyl-CoA:acetyl-CoA C-acetyltransferase (EC 2.3.1.9), encoded by 568703_._9_._peg_._1741 or 568703_._9_._peg_._1741.
- NAD + 1-Alcohol ⇌ NADH + H+ + RCHO in the cytosol. primary_alcohol:NAD+ oxidoreductase (EC 1.1.1.1, 1.1.1.71), encoded by 568703_._9_._peg_._2553 or 568703_._9_._peg_._720.

Steroid biosynthesis
- S-Adenosyl-L-methionine + Cycloartenol ⇌ S-Adenosyl-homocysteine + H+ + 24-Methylenecycloartanol in the cytosol. rxn07312 (EC 2.1.1.41), encoded by 568703_._9_._peg_._1316.
- S-Adenosyl-L-methionine + Zymosterol ⇌ S-Adenosyl-homocysteine + H+ + Fecosterol in the cytosol. S-Adenosyl-L-methionine:zymosterol C-methyltransferase (EC 2.1.1.41), encoded by 568703_._9_._peg_._1316.

fructan biosynthesis
- 2 Sucrose ⇌ D-Glucose + 1F-beta-D-Fructosylsucrose in the cytosol. sucrose:sucrose 1'-beta-D-fructosyltransferase (EC 2.4.1.99), encoded by 568703_._9_._peg_._1760 or 568703_._9_._peg_._2625.

glycerol degradation I
- Glycerol [cytosol] ⇌ Glycerol [extracellular]. glycerol transport in/out via diffusion reversible, encoded by 568703_._9_._peg_._613 or 568703_._9_._peg_._745.

citrate lyase activation
- ATP + Dephospho-CoA ⇌ Adenine + 2'-(5''-triphosphoribosyl)-3'-dephospho-CoA in the cytosol. ATP:3'-dephospho-CoA 5-triphosphoribosyltransferase (EC 2.4.2.52, 2.7.8.25), encoded by 568703_._9_._peg_._1099.

Clavulanic acid biosynthesis
- L-Arginine + Glyceraldehyde3-phosphate ⇌ Phosphate + H+ + L-N2-(2-Carboxyethyl)arginine in the cytosol. rxn03762 (EC 2.5.1.66), encoded by 568703_._9_._peg_._2413.

Aminobenzoate degradation
- H2O + Benzamide → NH3 + Benzoate in the cytosol. Acylamide aminohydrolase (EC 3.5.1.4), encoded by 568703_._9_._peg_._2776.

Synthesis and degradation of ketone bodies
- H2O + Acetyl-CoA + Acetoacetyl-CoA → CoA + H+ + HMG-CoA in the cytosol. acetyl-CoA:acetoacetyl-CoA C-acetyltransferase (thioester-hydrolysing, carboxymethyl-forming) (EC 2.3.3.10, 4.1.3.5), encoded by 568703_._9_._peg_._1739.

Arachidonic acid metabolism
- 2 GSH + 15(S)-HPETE ⇌ H2O + Oxidized glutathione + 15(S)-HETE in the cytosol. Glutathione: 15-HPETE oxidoreductase (EC 1.11.1.9), encoded by 568703_._9_._peg_._796.
- 2 GSH + 5(S)-HPETE ⇌ H2O + Oxidized glutathione + 5-HETE in the cytosol. Glutathione: 5-HPETE oxidoreductase (EC 1.11.1.9), encoded by 568703_._9_._peg_._796.

Ether lipid metabolism
- CMP + 2 H+ + Plasmenylethanolamine ⇌ CDPethanolamine + 1-Alkenyl-2-acylglycerol in the cytosol. rxn07261 (EC 2.7.8.1), encoded by 568703_._9_._peg_._1204.
- CDPethanolamine + 1-Alkyl-2-acylglycerol ⇌ CMP + 2 H+ + 1-Alkyl-2-acylglycerophosphoethanolamine in the cytosol. CDPethanolamine:1-alkyl-2-acylglycerol ethanolaminephosphotransferase (EC 2.7.8.1), encoded by 568703_._9_._peg_._1204.

Lipoic acid metabolism
- ATP + Lipoate ⇌ PPi + Lipoyl-AMP in the cytosol. ATP:lipoate adenylyltransferase (EC 2.7.7.63), encoded by 568703_._9_._peg_._1396.

succinoglycan biosynthesis
- UDP-galactose + Undecaprenylphosphate ⇌ UMP + alpha-D-Galactosyl-diphosphoundecaprenol in the cytosol. UDP galactose:undecaprenyl-phosphate galactose phosphotransferase (EC 2.7.8.6), encoded by 568703_._9_._peg_._1896 or 568703_._9_._peg_._1935.

Selenocompound metabolism
- H+ + Selenophosphate + L-Seryl-tRNA(Sec) ⇌ Phosphate + L-Selenocysteinyl-tRNA(Sec) in the cytosol. selenophosphate:L-seryl-tRNASec selenium transferase (EC 2.9.1.1), encoded by 568703_._9_._peg_._1646 or 568703_._9_._peg_._877.

Polycyclic aromatic hydrocarbon degradation
- H2O + NAD + 1-Hydroxy-2-naphthaldehyde ⇌ NADH + 2 H+ + 1-Hydroxy-2-naphthoate in the cytosol. rxn03921 (EC 1.2.1.-), encoded by 568703_._9_._peg_._110.
- H2O + NAD + o-Formylbenzoic acid ⇌ NADH + 2 H+ + Phthalate in the cytosol. 2-formylbenzoate:NAD+ oxidoreductase (EC 1.2.1.78), encoded by 568703_._9_._peg_._110.

Lysine degradation
- 2-Oxo-6-aminocaproate → H2O + H+ + delta1-Piperideine-2-carboxylate in the cytosol. 6-Amino-2-oxohexanoate cyclation, no gene assigned.
- H2O + NADP + Lysopine ⇌ NADPH + Pyruvate + L-Lysine + H+ in the cytosol. N2-(D-1-carboxylethyl)-L-lysine:NADP+ oxidoreductase (L-lysine-forming) (EC 1.5.1.16), encoded by 568703_._9_._peg_._1763.

Flavone and flavonol biosynthesis
- S-Adenosyl-L-methionine + Apigenin ⇌ S-Adenosyl-homocysteine + H+ + Acacetin in the cytosol. S-Adenosyl-L-methionine:5,7,4'-trihydroxyflavone 4'-O-methyltransferase (EC 2.1.1.75), encoded by 568703_._9_._peg_._2002.

rubber biosynthesis
- Isopentenyldiphosphate + Farnesyldiphosphate → PPi + H+ + trans,trans,cis-Geranylgeranyl diphosphate in the cytosol. Farnesyl diphosphate:Isopentenyl diphosphate farnesyl cistransferase (EC 2.5.1.-), encoded by 568703_._9_._peg_._1529.

Nitrogen metabolism
- H2O + NADP + Nitrite ⇌ NADPH + H+ + Nitrate in the cytosol. nitrite:NADP+ oxidoreductase (EC 1.7.1.2, 1.7.1.3), encoded by 568703_._9_._peg_._814.

sophoraflavanone G biosynthesis
- DMAPP + Leachianone G ⇌ PPi + H+ + Sophoraflavanone G in the cytosol. dimethylallyl-diphosphate:leachianone-G 2''-dimethylallyltransferase (EC 2.5.1.71), encoded by 568703_._9_._peg_._1605.

glycerol degradation V
- Phosphoenolpyruvate + Glycerone ⇌ Pyruvate + Glycerone-phosphate in the cytosol. Phosphoenolpyruvate:glycerone phosphotransferase (EC 2.7.1.121), encoded by 568703_._9_._peg_._484 or 568703_._9_._peg_._484 or 568703_._9_._peg_._485 or 568703_._9_._peg_._486.

heterolactic fermentation
- NAD + 6-Phospho-D-gluconate ⇌ NADH + CO2 + D-Ribulose5-phosphate in the cytosol. rxn11040 (EC 1.1.1.343, 1.1.1.44), encoded by 568703_._9_._peg_._1630 or 568703_._9_._peg_._267.

ATP biosynthesis
- ADP [cytosol] + Phosphate [cytosol] + 4 H+ [extracellular] ⇌ H2O [cytosol] + ATP [cytosol] + 3 H+ [cytosol]. F(1)-ATPase (EC 3.6.3.14, 7.1.2.2), encoded by 568703_._9_._peg_._1103 and 568703_._9_._peg_._1104 and 568703_._9_._peg_._1105 and 568703_._9_._peg_._1106 and 568703_._9_._peg_._1107.

D-Alanine metabolism
- L-Alanine ⇌ D-Alanine in the cytosol. alanine racemase (EC 5.1.1.1), encoded by 568703_._9_._peg_._2404 or 568703_._9_._peg_._251.
- ATP + 2 D-Alanine → ADP + Phosphate + H+ + Ala-Ala in the cytosol. D-AlanineD-Alanine ligase (ADP-forming) (EC 6.3.2.4), no gene assigned.

Lipopolysaccharide biosynthesis
- CTP + KDO → PPi + H+ + CMP-KDO in the cytosol. CTP:3-deoxy-D-manno-octulosonate cytidylyltransferase (EC 2.7.7.38), encoded by 568703_._9_._peg_._1528.

superpathway of methylglyoxal degradation
- D-Lactate + Ubiquinone-8 → Pyruvate + Ubiquinol-8 in the cytosol. D-lactate dehydrogenase (EC 1.1.-.-, 1.1.2.4, 1.1.5.-), encoded by 568703_._9_._peg_._150 or 568703_._9_._peg_._2055.

aerobic respiration I (cytochrome c)
- NADH + H+ + Ubiquinone-8 → NAD + Ubiquinol-8 in the cytosol. dihydronicotinamide adenine dinucleotide-coenzyme Q reductase (EC 1.6.5.2, 1.6.5.3, 1.6.5.9), encoded by 568703_._9_._peg_._2415.

dibenzothiophene desulfurization
- H2O + 2'-Hydroxybiphenyl-2-sulfinate ⇌ Sulfite + 2-Biphenylol in the cytosol. 2'-hydroxybiphenyl-2-sulfinate sulfohydrolase (EC 3.13.1.3), encoded by 568703_._9_._peg_._2556.

lactose degradation II
- H2O + 3-Ketolactose ⇌ beta-D-Glucose + 3-Keto-beta-D-galactose in the cytosol. 3-Ketolactose galactohydrolase (EC 3.2.1.23), encoded by 568703_._9_._peg_._321.

Carotenoid biosynthesis
- Violaxanthin ⇌ Neoxanthin in the cytosol. violaxanthin-neoxanthin isomerase (epoxide-opening) (EC 5.3.99.9), encoded by 568703_._9_._peg_._2031 or 568703_._9_._peg_._2236.
- 9'-cis-Neoxanthin ⇌ 9-cis-Violaxanthin in the cytosol. violaxanthin-neoxanthin isomerase (epoxide-opening) (EC 5.3.99.9), encoded by 568703_._9_._peg_._2031 or 568703_._9_._peg_._2236.

Cyanoamino acid metabolism
- (Z)-Phenylacetaldehyde oxime ⇌ H2O + Benzyl cyanide in the cytosol. (Z)-phenylacetaldehyde-oxime hydro-lyase (EC 4.99.1.7), encoded by 568703_._9_._peg_._2404.

ophiobolin F biosynthesis
- Isopentenyldiphosphate + Geranylgeranyl diphosphate → PPi + H+ + pendp in the cytosol. geranylgeranyl-diphosphate:isopentenyl-diphosphate transtransferase (EC 2.5.1.81), encoded by (568703_._9_._peg_._2072 or 568703_._9_._peg_._2196) or 568703_._9_._peg_._2195.

Metabolism of xenobiotics by cytochrome P450
- NADH + H+ + Chloral hydrate ⇌ H2O + NAD + Trichloroethanol in the cytosol. Trichloroethanol:NAD+ oxidoreductase (EC 1.1.1.1), encoded by 568703_._9_._peg_._2553 or 568703_._9_._peg_._720.

Glycosphingolipid biosynthesis - ganglio series
- CMP-N-acetylneuraminate + GM3 ⇌ CMP + H+ + GD3 in the cytosol. CMP-N-acetylneuraminate:alpha-N-acetylneuraminyl-2,3-beta-D-galactoside alpha-2,8-N-acetylneuraminyltransferase (EC 2.4.99.8), encoded by 568703_._9_._peg_._1585.
- H2O + GM1 ⇌ Galactose + GM2 in the cytosol. D-Galactosyl-N-acetyl-D-galactosaminyl-(N-acetylneuraminyl)-D- galactosyl-D-glucosylceramide galactohydrolase (EC 3.2.1.23), encoded by 568703_._9_._peg_._321.

Benzoate degradation
- H+ + 4-Carboxymuconolactone → CO2 + 3-oxoadipate-enol-lactone in the cytosol. 4-Carboxymuconolactone carboxy-lyase (EC 4.1.1.44), encoded by 568703_._9_._peg_._1152 or 568703_._9_._peg_._1153.
- H2O + NAD + CO2 + Quinol → NADH + O2 + 2 H+ + 4-Hydroxybenzoate in the cytosol. 4-hydroxybenzoate,NADH:oxygen oxidoreductase (1-hydroxylating, decarboxylating) (EC 1.14.13.64), no gene assigned.

long-chain fatty acid activation
- ATP + CoA + ocdca → PPi + AMP + H+ + strcoa in the cytosol. acyl-coenzyme A ligase (EC 6.2.1.3), encoded by 568703_._9_._peg_._2315.
- ATP + CoA + Myristic acid → PPi + AMP + H+ + Myristoyl-CoA in the cytosol. acyl-coenzyme A ligase (EC 6.2.1.3), encoded by 568703_._9_._peg_._2315.

vicianin bioactivation
- Mandelonitrile + Vicianose ⇌ H2O + (R)-Vicianin in the cytosol. rxn02604 (EC 3.2.1.119), encoded by 568703_._9_._peg_._2561.

L-lysine biosynthesis V
- NADPH + H+ + N2-Acetyl-L-aminoadipyl-delta-phosphate → NADP + Phosphate + N2-Acetyl-L-aminoadipate semialdehyde in the cytosol. rxn04658 (EC 1.2.1.-), encoded by 568703_._9_._peg_._110.

superpathway of cytosolic glycolysis (plants), pyruvate dehydrogenase and TCA cycle
- NAD + CoA + 2-Oxoglutarate ⇌ NADH + CO2 + Succinyl-CoA in the cytosol. 2-Oxoglutarate dehydrogenase complex (EC 1.2.1.M9, 1.2.4.2, 1.8.1.4), encoded by 568703_._9_._peg_._502.

Drug metabolism - other enzymes
- PRPP + 5-FU ⇌ PPi + 5-Fluorouridine monophosphate in the cytosol. 5-fluorouridine monophosphate:diphosphate phospho-alpha-D-ribosyl-transferase (EC 2.4.2.10), encoded by 568703_._9_._peg_._1712.
- H2O + H+ + 5'-Deoxy-5-fluorocytidine ⇌ NH3 + Doxifluridine in the cytosol. 5'-deoxy-5-fluorocytidine aminohydrolase (EC 3.5.4.5), encoded by 568703_._9_._peg_._1588.

Styrene degradation
- H2O + Acrylamide → NH3 + Acrylate in the cytosol. AMID5 (EC 3.5.1.4), encoded by 568703_._9_._peg_._2776.

C5-Branched dibasic acid metabolism
- CO2 + 2-Oxobutyrate ⇌ H+ + Methyloxaloacetate in the cytosol. methyloxaloacetate carboxy-lyase (2-oxobutanoate-forming) (EC 4.1.1.3), encoded by 568703_._9_._peg_._1414.
- L-Citramalyl-CoA ⇌ H2O + Itaconyl-CoA in the cytosol. (3S)-citramalyl-CoA hydro-lyase (itaconyl-CoA-forming) (EC 4.2.1.56), encoded by 568703_._9_._peg_._2525.

Tyrosine metabolism
- O2 + 2 p-hydroxyphenylpyruvate ⇌ 2 CO2 + 2 4-Hydroxyphenylacetate in the cytosol. 4-Hydroxyphenylpyruvate:oxygen oxidoreductase (decarboxylating) (EC 1.2.3.13), encoded by 568703_._9_._peg_._1738 or 568703_._9_._peg_._2038.
- NAD + 3,4-Dihydroxyphenylethyleneglycol ⇌ NADH + H+ + 3,4-Dihydroxymandelaldehyde in the cytosol. 3,4-Dihydroxyphenylethyleneglycol:NAD+ oxidoreductase (EC 1.1.1.1), encoded by 568703_._9_._peg_._2553 or 568703_._9_._peg_._720.

sedoheptulose bisphosphate bypass
- ATP + Sedoheptulose7-phosphate ⇌ ADP + H+ + Sedoheptulose 1,7-bisphosphate in the cytosol. ATP:Sedoheptulose 7-phosphate 1-phosphotransferase (EC 2.7.1.11), encoded by 568703_._9_._peg_._1292 or 568703_._9_._peg_._1144.

pentose phosphate pathway (oxidative branch) I
- NADP + D-glucose-6-phosphate ⇌ NADPH + H+ + 6-phospho-D-glucono-1-5-lactone in the cytosol. D-glucose-6-phosphate:NADP+ 1-oxidoreductase (EC 1.1.1.363, 1.1.1.49), encoded by 568703_._9_._peg_._722.

2'-deoxymugineic acid phytosiderophore biosynthesis
- 3 S-Adenosyl-L-methionine ⇌ 4 H+ + 3 5-Methylthioadenosine + Nicotianamine in the cytosol. S-adenosyl-L-methionine:S-adenosyl-L-methionine 3-amino-3-carboxypropyltransferase (EC 2.5.1.43), encoded by 568703_._9_._peg_._543.

superpathway of pentose and pentitol degradation
- D-Arabinonate ⇌ H2O + 2-Dehydro-3-deoxy-D-xylonate in the cytosol. D-Arabinonate hydro-lyase (EC 4.2.1.5), encoded by 568703_._9_._peg_._481.

glycine betaine biosynthesis IV (from glycine)
- S-Adenosyl-homocysteine + H+ + BET → S-Adenosyl-L-methionine + Dimethylglycine in the cytosol. S-adenosyl-L-methionine:N,N-dimethylglycine N-methyltransferase (EC 2.1.1.-, 2.1.1.157, 2.1.1.161), no gene assigned.
- S-Adenosyl-homocysteine + H+ + Dimethylglycine → S-Adenosyl-L-methionine + Sarcosine in the cytosol. S-adenosyl-L-methionine:sarcosine N-methyltransferase (EC 2.1.1.-, 2.1.1.156, 2.1.1.157), no gene assigned.

L-leucine degradation I
- NAD + CoA + 4MOP → NADH + CO2 + Isovaleryl-CoA in the cytosol. 4-methyl-2-oxopentanoate:NAD+ oxidoreductase (CoA-mehtylpropanoylating) (EC 1.2.1.25), no gene assigned.

poly(ribitol phosphate) wall teichoic acid biosynthesis I (B. subtilis)
- UDP-N-acetyl-D-mannosamine + Undecaprenyl diphospho N-acetyl-glucosamine → UDP + N-Acetyl-beta-D-mannosaminyl-1,4-N-acetyl-D- glucosaminyldiphosphoundecaprenol in the cytosol. UDP-N-acetyl-D-mannosamine:N-acetyl-beta-D-glucosaminyldiphosphoundecaprenol beta-1,4-N-acetylmannosaminyltransferase (EC 2.4.1.187), no gene assigned.

enterobacterial common antigen biosynthesis
- UDP-N-acetylglucosamine + Undecaprenylphosphate → UMP + Undecaprenyl diphospho N-acetyl-glucosamine in the cytosol. UDP-N-acetyl-D-glucosamine:undecaprenyl-phosphate N-acetyl-D-glucosamine phosphotransferase (EC 2.7.8.33), no gene assigned.

superpathway of chorismate metabolism
- 1-4-Dihydroxy-2-naphthoate + Farnesylfarnesylgeraniol → CO2 + PPi + 2-Demethylmenaquinol 8 in the cytosol. 1,4-dihydroxy-2-naphthoate octaprenyltransferase (EC 2.5.1.74), no gene assigned.
- S-Adenosyl-L-methionine + 2-Demethylmenaquinol 8 → S-Adenosyl-homocysteine + H+ + Menaquinol 8 in the cytosol. S-adenosylmethione:2-demthylmenaquinole methyltransferase (menaquinone 8) (EC 2.1.1.163), no gene assigned.

L-isoleucine degradation I
- NAD + CoA + 3MOP → NADH + CO2 + 2-Methylbutyryl-CoA in the cytosol. (S)-3-methyl-2-oxopentanoate:NAD+ 2-oxidoreductase (CoA-methylbutanoylating) (EC 1.2.1.-, 1.2.1.25), no gene assigned.